A KEGG organism pathway
Organism: Burkholderia sp. CCGE1003 (Prokaryotes > Bacteria > Betaproteobacteria > Burkholderia)
Derived from the reference map by orthology, which does not show that the pathway is active here.

Reaction sequence 1
(1) Uracil <=> 5,6-Dihydrouracil. 5,6-Dihydrouracil + NAD+ <=> Uracil + NADH + H+ (R00977, EC 1.3.1.1). Catalysed by dihydropyrimidine dehydrogenase (NAD+) subunit PreT: BC1003_1072; dihydropyrimidine dehydrogenase (NAD+) subunit PreA: BC1003_1073.
(2) 5,6-Dihydrouracil <=> 3-Ureidopropionate. 5,6-Dihydrouracil + H2O <=> 3-Ureidopropionate (R02269, EC 3.5.2.2). Catalysed by dihydropyrimidinase: BC1003_1075.
(3) 3-Ureidopropionate => beta-Alanine. 3-Ureidopropionate + H2O <=> beta-Alanine + CO2 + Ammonia (R00905, EC 3.5.1.6). Catalysed by beta-ureidopropionase / N-carbamoyl-L-amino-acid hydrolase: BC1003_1071, BC1003_5004, BC1003_4388.
(4) New starting compound: Thymine <=> (R)-5,6-Dihydrothymine. (R)-5,6-Dihydrothymine + NAD+ <=> Thymine + NADH + H+ (R11026, EC 1.3.1.1). Catalysed by dihydropyrimidine dehydrogenase (NAD+) subunit PreT: BC1003_1072; dihydropyrimidine dehydrogenase (NAD+) subunit PreA: BC1003_1073.
(5) (R)-5,6-Dihydrothymine <=> (R)-3-Ureidoisobutyrate. (R)-5,6-Dihydrothymine + H2O <=> (R)-3-Ureidoisobutyrate (R03055, EC 3.5.2.2). Catalysed by dihydropyrimidinase: BC1003_1075.
(6) (R)-3-Ureidoisobutyrate => (R)-3-Amino-2-methylpropanoate. (R)-3-Ureidoisobutyrate + H2O <=> (R)-3-Amino-2-methylpropanoate + CO2 + Ammonia (R04666, EC 3.5.1.6). Catalysed by beta-ureidopropionase / N-carbamoyl-L-amino-acid hydrolase: BC1003_1071, BC1003_5004, BC1003_4388.

Reaction sequence 2
(1) UDP => dUDP. dUDP + Thioredoxin disulfide + H2O <=> Thioredoxin + UDP (R02018, EC 1.17.4.1). Catalysed by ribonucleoside-diphosphate reductase alpha chain: BC1003_3022, BC1003_5753; ribonucleoside-diphosphate reductase beta chain: BC1003_3021.
(2) dUDP <=> dUTP. ATP + dUDP <=> ADP + dUTP (R02331, EC 2.7.4.6). Catalysed by nucleoside-diphosphate kinase: BC1003_1201.
(3) dUTP => dUMP. dUTP + H2O <=> dUMP + Diphosphate (R02100, EC 3.6.1.23). Catalysed by dUTP diphosphatase: BC1003_2747.
(4) dUMP => dTMP. dUMP + 5,10-Methylenetetrahydrofolate <=> Dihydrofolate + dTMP (R02101, EC 2.1.1.45). Catalysed by thymidylate synthase: BC1003_2560.
(5) dTMP => dTDP. ATP + dTMP <=> ADP + dTDP (R02094, EC 2.7.4.9). Catalysed by dTMP kinase: BC1003_1653.
(6) dTDP <=> dTTP. ATP + dTDP <=> ADP + dTTP (R02093, EC 2.7.4.6). Catalysed by nucleoside-diphosphate kinase: BC1003_1201.

Reaction sequence 3
(1) UMP <=> UDP. ATP + UMP <=> ADP + UDP (R00158, EC 2.7.4.22). Catalysed by uridylate kinase: BC1003_1290.
(2) UDP <=> UTP. ATP + UDP <=> ADP + UTP (R00156, EC 2.7.4.6). Catalysed by nucleoside-diphosphate kinase: BC1003_1201.
(3) UTP => CTP. ATP + UTP + Ammonia <=> ADP + Orthophosphate + CTP (R00571, EC 6.3.4.2). Catalysed by CTP synthase: BC1003_1183. Alternatively: ATP + UTP + L-Glutamine + H2O <=> ADP + Orthophosphate + CTP + L-Glutamate (R00573, EC 6.3.4.2). Catalysed by CTP synthase: BC1003_1183.
(4) CTP <=> CDP. ATP + CDP <=> ADP + CTP (R00570, EC 2.7.4.6). Catalysed by nucleoside-diphosphate kinase: BC1003_1201.

Reaction sequence 4
(1) ADP => dADP. dADP + Thioredoxin disulfide + H2O <=> Thioredoxin + ADP (R02017, EC 1.17.4.1). Catalysed by ribonucleoside-diphosphate reductase alpha chain: BC1003_3022, BC1003_5753; ribonucleoside-diphosphate reductase beta chain: BC1003_3021.
(2) dADP => dATP. ATP + dADP <=> ADP + dATP (R01137, EC 2.7.4.6). Catalysed by nucleoside-diphosphate kinase: BC1003_1201.
(3) New starting compound: GDP => dGDP. dGDP + Thioredoxin disulfide + H2O <=> GDP + Thioredoxin (R02019, EC 1.17.4.1). Catalysed by ribonucleoside-diphosphate reductase alpha chain: BC1003_3022, BC1003_5753; ribonucleoside-diphosphate reductase beta chain: BC1003_3021.
(4) dGDP => dGTP. ATP + dGDP <=> ADP + dGTP (R01857, EC 2.7.4.6). Catalysed by nucleoside-diphosphate kinase: BC1003_1201.
(5) New starting compound: CDP => dCDP. dCDP + Thioredoxin disulfide + H2O <=> Thioredoxin + CDP (R02024, EC 1.17.4.1). Catalysed by ribonucleoside-diphosphate reductase alpha chain: BC1003_3022, BC1003_5753; ribonucleoside-diphosphate reductase beta chain: BC1003_3021.
(6) dCDP <=> dCTP. ATP + dCDP <=> ADP + dCTP (R02326, EC 2.7.4.6). Catalysed by nucleoside-diphosphate kinase: BC1003_1201.
(7) New starting compound: UDP => dUDP. Reaction R02018 (BC1003_3022, BC1003_5753, BC1003_3021), as in step 1 of reaction sequence 2.
(8) dUDP <=> dUTP. Reaction R02331 (BC1003_1201), as in step 2 of reaction sequence 2.

Reaction sequence 5
(1) L-Glutamine => Carbamoyl phosphate. 2 ATP + L-Glutamine + HCO3- + H2O <=> 2 ADP + Orthophosphate + L-Glutamate + Carbamoyl phosphate (R00575, EC 6.3.5.5). Catalysed by carbamoyl-phosphate synthase large subunit: BC1003_2476; carbamoyl-phosphate synthase small subunit: BC1003_2477.
(2) Carbamoyl phosphate => N-Carbamoyl-L-aspartate. Carbamoyl phosphate + L-Aspartate <=> Orthophosphate + N-Carbamoyl-L-aspartate (R01397, EC 2.1.3.2). Catalysed by aspartate carbamoyltransferase catalytic subunit: BC1003_0742, BC1003_4133.
(3) N-Carbamoyl-L-aspartate <=> (S)-Dihydroorotate. (S)-Dihydroorotate + H2O <=> N-Carbamoyl-L-aspartate (R01993, EC 3.5.2.3). Catalysed by dihydroorotase: BC1003_0743, BC1003_2938, BC1003_5005.
(4) (S)-Dihydroorotate <=> Orotate. (S)-Dihydroorotate + Quinone <=> Orotate + Hydroquinone (R01868, EC 1.3.5.2). Catalysed by dihydroorotate dehydrogenase: BC1003_1451. Alternatively: (S)-Dihydroorotate + NAD+ <=> Orotate + H+ + NADH (R01869, EC 1.3.1.14). Catalysed by dihydroorotate dehydrogenase electron transfer subunit: BC1003_5002; dihydroorotate dehydrogenase (NAD+) catalytic subunit: BC1003_5003.
(5) Orotate + 5-Phospho-alpha-D-ribose 1-diphosphate <=> Orotidine 5'-phosphate. Orotidine 5'-phosphate + Diphosphate <=> Orotate + 5-Phospho-alpha-D-ribose 1-diphosphate (R01870, EC 2.4.2.10). Catalysed by orotate phosphoribosyltransferase: BC1003_3272.
(6) Orotidine 5'-phosphate => UMP. Orotidine 5'-phosphate <=> UMP + CO2 (R00965, EC 4.1.1.23). Catalysed by orotidine-5'-phosphate decarboxylase: BC1003_2979.

Further reactions
  3-Oxopropanoate => 3-Hydroxypropanoate. 3-Hydroxypropanoate + NADP+ <=> 3-Oxopropanoate + NADPH + H+ (R09289, EC 1.1.1.-). Catalysed by 3-hydroxy acid dehydrogenase / malonic semialdehyde reductase: BC1003_0486.
  Uracil => UMP. UMP + Diphosphate <=> Uracil + 5-Phospho-alpha-D-ribose 1-diphosphate (R00966, EC 2.4.2.9). Catalysed by uracil phosphoribosyltransferase: BC1003_2362; pyrimidine operon attenuation protein / uracil phosphoribosyltransferase: BC1003_0741.
  UMP => Uridine. UMP + H2O <=> Uridine + Orthophosphate (R00963, EC 3.1.3.5). Catalysed by 5'-nucleotidase: BC1003_0364; 5'/3'-nucleotidase: BC1003_1547.
  Uridine <=> Uracil. Uridine + Orthophosphate <=> Uracil + alpha-D-Ribose 1-phosphate (R01876, EC 2.4.2.2). Catalysed by purine/pyrimidine-nucleoside phosphorylase: BC1003_4500.
  dUMP => dUDP. ATP + dUMP <=> ADP + dUDP (R02098, EC 2.7.4.9). Catalysed by dTMP kinase: BC1003_1653.
  dUMP => Deoxyuridine. dUMP + H2O <=> Deoxyuridine + Orthophosphate (R02102, EC 3.1.3.5). Catalysed by 5'-nucleotidase: BC1003_0364; 5'/3'-nucleotidase: BC1003_1547.
  dTMP => Thymidine. dTMP + H2O <=> Thymidine + Orthophosphate (R01569, EC 3.1.3.5). Catalysed by 5'-nucleotidase: BC1003_0364; 5'/3'-nucleotidase: BC1003_1547.
  Thymidine <=> Thymine + 2-Deoxy-D-ribose 1-phosphate. Thymidine + Orthophosphate <=> Thymine + 2-Deoxy-D-ribose 1-phosphate (R01570, EC 2.4.2.2). Catalysed by purine/pyrimidine-nucleoside phosphorylase: BC1003_4500.
  dTTP => dTMP. dTTP + H2O <=> dTMP + Diphosphate (R11323, EC 3.6.1.-). Catalysed by nucleoside triphosphate pyrophosphatase: BC1003_2369.
  UTP => UMP. UTP + H2O <=> UMP + Diphosphate (R00662, EC 3.6.1.-). Catalysed by nucleoside triphosphate pyrophosphatase: BC1003_2369; UTP pyrophosphatase: BC1003_1121.
  CTP => CMP. CTP + H2O <=> CMP + Diphosphate (R00515, EC 3.6.1.-). Catalysed by nucleoside triphosphate pyrophosphatase: BC1003_2369.
  Cytosine => Uracil. Cytosine + H2O <=> Uracil + Ammonia (R00974, EC 3.5.4.1). Catalysed by cytosine/creatinine deaminase: BC1003_1147.
  Cytosine <=> Cytidine. Cytidine + Orthophosphate <=> Cytosine + alpha-D-Ribose 1-phosphate (R02296, EC 2.4.2.2). Catalysed by purine/pyrimidine-nucleoside phosphorylase: BC1003_4500.
  CMP => Cytidine. CMP + H2O <=> Cytidine + Orthophosphate (R00511, EC 3.1.3.5). Catalysed by 5'-nucleotidase: BC1003_0364; 5'/3'-nucleotidase: BC1003_1547.
  CMP <=> CDP. ATP + CMP <=> ADP + CDP (R00512, EC 2.7.4.25). Catalysed by CMP/dCMP kinase: BC1003_2601.
  dCMP => Deoxycytidine. dCMP + H2O <=> Deoxycytidine + Orthophosphate (R01664, EC 3.1.3.5). Catalysed by 5'-nucleotidase: BC1003_0364; 5'/3'-nucleotidase: BC1003_1547.
  dCMP <=> dCDP. ATP + dCMP <=> ADP + dCDP (R01665, EC 2.7.4.25). Catalysed by CMP/dCMP kinase: BC1003_2601.
  2'-Deoxy-5-hydroxymethylcytidine-5'-diphosphate => 2'-Deoxy-5-hydroxymethylcytidine-5'-triphosphate. 2'-Deoxy-5-hydroxymethylcytidine-5'-diphosphate + ATP <=> 2'-Deoxy-5-hydroxymethylcytidine-5'-triphosphate + ADP (R00139, EC 2.7.4.6). Catalysed by nucleoside-diphosphate kinase: BC1003_1201.
  Deoxycytidine => Deoxyuridine. Deoxycytidine + H2O <=> Deoxyuridine + Ammonia (R02485, EC 3.5.4.5). Catalysed by cytidine deaminase: BC1003_5196.
  dCTP => dUTP. dCTP + H2O <=> dUTP + Ammonia (R02325, EC 3.5.4.13). Catalysed by dCTP deaminase: BC1003_0880.
  Cytidine => Uridine. Cytidine + H2O <=> Uridine + Ammonia (R01878, EC 3.5.4.5). Catalysed by cytidine deaminase: BC1003_5196.
  5-Methylcytosine => Thymine. 5-Methylcytosine + H2O <=> Thymine + Ammonia (R01411, EC 3.5.4.1). Catalysed by cytosine/creatinine deaminase: BC1003_1147.
  3'-UMP => Uridine. 3'-UMP + H2O <=> Uridine + Orthophosphate (R01877, EC 3.1.3.6). Catalysed by 5'/3'-nucleotidase: BC1003_1547.
  3'-CMP => Cytidine. 3'-CMP + H2O <=> Cytidine + Orthophosphate (R02370, EC 3.1.3.6). Catalysed by 5'/3'-nucleotidase: BC1003_1547.

Compounds on the reference map, across all species
UDP; DNA; RNA; CMP; CTP; L-Glutamine; UTP; Urea; beta-Alanine; UMP; Uracil; CDP; 5-Phospho-alpha-D-ribose 1-diphosphate; Carbamoyl phosphate; Thymine; Thymidine; 3-Oxopropanoate; dCMP; Orotate; Uridine; (S)-Dihydroorotate; dTDP; dTMP; dUMP; Cytosine; Malonate; 5,6-Dihydrouracil; N-Carbamoyl-L-aspartate; dCTP; dTTP; dUTP; Cytidine; Deoxyuridine; 2-Deoxy-D-ribose 1-phosphate; dCDP; Barbiturate; Deoxycytidine; 3',5'-Cyclic CMP; 3-Hydroxypropanoate; Orotidine 5'-phosphate; Pseudouridine 5'-phosphate; (R)-3-Amino-2-methylpropanoate; dUDP; 3'-UMP; Carbamate; Pseudouridine; Methylmalonate; 2',3'-Cyclic CMP; 2',3'-Cyclic UMP; 5-Methylcytosine; 3-Ureidopropionate; 5-Hydroxymethyldeoxycytidylate; 5-Methylbarbiturate; 3'-CMP; P1,P4-Bis(5'-uridyl) tetraphosphate; 2'-Deoxy-5-hydroxymethylcytidine-5'-diphosphate; 2'-Deoxy-5-hydroxymethylcytidine-5'-triphosphate; 3-Oxo-3-ureidopropanoate; (Z)-3-Ureidoacrylate peracid; (Z)-3-Peroxyaminoacrylate; Aminoacrylate; Ureidoacrylate; 3-Oxo-3-ureidoisobutyrate; (R)-5,6-Dihydrothymine; (R)-3-Ureidoisobutyrate; 3',5'-Cyclic UMP

This pathway is Pyrimidine metabolism - Burkholderia sp. CCGE1003.
KEGG pathway bgf00240
Class: Metabolism > Nucleotide metabolism

Modules complete in this genome
  Pyrimidine degradation, uracil => beta-alanine, thymine => 3-aminoisobutanoate (M00046)
  Pyrimidine ribonucleotide biosynthesis, UMP => UDP/UTP,CDP/CTP (M00052)
  Deoxyribonucleotide biosynthesis, ADP/GDP/CDP/UDP => dATP/dGTP/dCTP/dUTP (M00053)
  Pyrimidine deoxyribonucleotide biosynthesis, UDP => dTTP (M00938)

Related pathways
  Pentose phosphate pathway; Arginine biosynthesis; Alanine, aspartate and glutamate metabolism; Valine, leucine and isoleucine degradation; beta-Alanine metabolism
